# De Novo Triacylglycerol Biosynthesis TG(22:0/22:5(4Z,7Z,10Z,13Z,16Z)/16:1(9Z)) (PW135957)

Organism: Mus musculus
Category: Metabolic
Propagated by homology from PW020796

## Summary
A triglyceride (TG, triacylglycerol, TAG, or triacylglyceride) is an ester derived from glycerol and three fatty acids. Triglycerides are the main constituents of body fat in humans and other animals, as well as vegetable fat. They are also present in the blood to enable the bidirectional transference of adipose fat and blood glucose from the liver, and are a major component of human skin oils. (Wikipedia) De novo biosynthesis of triglycerides is also known as the phosphatidic acid pathway, and it is mainly associated with the liver and adipose tissue. All membrane-localized enzymes are coloured dark green in the image. First, dihydroxyacetone phosphate (or glycerone phosphate) from glycolysis is used by the cytosolic enzyme glycerol-3-phosphate dehydrogenase [NAD(+)] to synthesize sn-glycerol 3-phosphate. Second, the mitochondrial outer membrane enzyme glycerol-3-phosphate acyltransferase esterifies an acyl-group to the sn-1 position of sn-glycerol 3-phosphate to form 1-acyl-sn-glycerol 3-phosphate (lysophosphatidic acid or LPA). The next three steps are localized to the endoplasmic reticulum membrane. The enzyme 1-acyl-sn-glycerol-3-phosphate acyltransferase converts LPA into phosphatidic acid (1,2-diacyl-sn-glycerol 3-phosphate) by esterifying an acyl-group to the sn-2 position of the glycerol backbone. Next, magnesium-dependent phosphatidate phosphatase catalyzes the conversion of phosphatidic acid into diacylglycerol. Last, the enzyme diacylglycerol O-acyltransferase synthesizes triacylglycerol from diacylglycerol and a fatty acyl-CoA.

## Reactions among these elements
1. Dihydroxyacetone phosphate + NADH => Glycerol 3-phosphate + NAD; catalysed by Glycerol-3-phosphate dehydrogenase [NAD(+)], cytoplasmic (Gpd1)
2. Docosanoyl-CoA + Glycerol 3-phosphate => Coenzyme A + LysoPA(22:0/0:0); catalysed by Glycerol-3-phosphate acyltransferase (Gpam)
3. LysoPA(22:0/0:0) + Osbondoyl-CoA => Coenzyme A + PA(22:0/22:5(4Z,7Z,10Z,13Z,16Z)); catalysed by 1-Acyl-sn-glycerol-3-phosphate acyltransferase (Agpat2)
4. PA(22:0/22:5(4Z,7Z,10Z,13Z,16Z)) + Water => DG(22:0/22:5(4Z,7Z,10Z,13Z,16Z)/0:0) + Phosphate; catalysed by Phosphatidate phosphatase (Lpin1)
5. DG(22:0/22:5(4Z,7Z,10Z,13Z,16Z)/0:0) + Palmitoleyl-CoA => TG(22:0/22:5(4Z,7Z,10Z,13Z,16Z)/16:1(9Z)) + Coenzyme A; catalysed by Diacylglycerol O-acyltransferase

## Proteins
Glycerol-3-phosphate dehydrogenase [NAD(+)], cytoplasmic (Gpd1, P13707); Glycerol-3-phosphate dehydrogenase [NAD(+)], cytoplasmic (Gpd1, Q5DTS5); Glycerol-3-phosphate acyltransferase; 1-acyl-sn-glycerol-3-phosphate acyltransferase

## Genes in the diagram
Gpam, Agpat1, Lpin1, Dgat1

## Metabolites
Coenzyme A; DG(22:0/22:5(4Z,7Z,10Z,13Z,16Z)/0:0); Dihydroxyacetone phosphate; Docosanoyl-CoA; Glycerol 3-phosphate; Hydrogen Ion; LysoPA(22:0/0:0); NAD; NADH; Osbondoyl-CoA; PA(22:0/22:5(4Z,7Z,10Z,13Z,16Z)); Palmitoleyl-CoA; Phosphate; TG(22:0/22:5(4Z,7Z,10Z,13Z,16Z)/16:1(9Z)); Water